# Degradation of aromatic compounds - Sulfitobacter dubius
KEGG pathway sdub01220
Organism: Sulfitobacter dubius (Prokaryotes > Bacteria > Alphaproteobacteria > Sulfitobacter)
The steps and any description are KEGG's general ones. This genome's genes are matched to them by orthology.
Only part of this genome's gene assignments is listed here.
Class: Pathway map

[Reactions]
Catechol => 2-Hydroxymuconate semialdehyde. Catechol + Oxygen <=> 2-Hydroxymuconate semialdehyde (R00816, EC 1.13.11.2). Catalysed by catechol 2,3-dioxygenase: R1T39_12785.
4-Methylcatechol => 2-Hydroxy-5-methyl-cis,cis-muconic semialdehyde. 4-Methylcatechol + Oxygen <=> 2-Hydroxy-5-methyl-cis,cis-muconic semialdehyde (R05295, EC 1.13.11.2). Catalysed by catechol 2,3-dioxygenase: R1T39_12785.
2-Oxo-2,3-dihydrofuran-5-acetate => 3-Oxoadipate. 2-Oxo-2,3-dihydrofuran-5-acetate + H2O <=> 3-Oxoadipate (R02991, EC 3.1.1.24). Catalysed by 3-oxoadipate enol-lactonase: pcaD (R1T39_15410).
2-Carboxy-2,5-dihydro-5-oxofuran-2-acetate => 2-Oxo-2,3-dihydrofuran-5-acetate. 2-Carboxy-2,5-dihydro-5-oxofuran-2-acetate <=> 2-Oxo-2,3-dihydrofuran-5-acetate + CO2 (R03470, EC 4.1.1.44). Catalysed by 4-carboxymuconolactone decarboxylase: R1T39_05320.
2,3-Dihydroxytoluene => 2-Hydroxy-6-keto-2,4-heptadienoate. 2,3-Dihydroxytoluene + Oxygen <=> 2-Hydroxy-6-keto-2,4-heptadienoate (R04089, EC 1.13.11.2). Catalysed by catechol 2,3-dioxygenase: R1T39_12785.
epsilon-Caprolactone => 6-Hydroxyhexanoic acid. epsilon-Caprolactone + H2O <=> 6-Hydroxyhexanoic acid (R03751, EC 3.1.1.17). Catalysed by gluconolactonase: R1T39_16535.
3-Vinylcatechol => 2-Hydroxy-6-oxoocta-2,4,7-trienoate. 3-Vinylcatechol + Oxygen <=> 2-Hydroxy-6-oxoocta-2,4,7-trienoate (R05404, EC 1.13.11.2). Catalysed by catechol 2,3-dioxygenase: R1T39_12785.
1-Hydroxymethylnaphthalene => 1-Naphthaldehyde. 1-Hydroxymethylnaphthalene + NAD+ <=> 1-Naphthaldehyde + NADH + H+ (R06917, EC 1.1.1.1). Catalysed by S-(hydroxymethyl)glutathione dehydrogenase / alcohol dehydrogenase: R1T39_00125.
(2-Naphthyl)methanol => 2-Naphthaldehyde. (2-Naphthyl)methanol + NAD+ <=> 2-Naphthaldehyde + NADH + H+ (R06927, EC 1.1.1.1). Catalysed by S-(hydroxymethyl)glutathione dehydrogenase / alcohol dehydrogenase: R1T39_00125.
